One subsystem of 2015_07_24_model (marichards/methanococcus), a genome-scale metabolic model of an organism or community that the file does not name: 9 reactions and 6 genes.

- Iminoaspartate + Glycerone-phosphate -> H + 2 H2O + Phosphate + Quinolinate in the cytosol. quinolinate synthase (EC 2.5.1.72), encoded by mmp1242.
- 2 H + Quinolinate + PRPP -> CO2 + PPi + Nicotinate_ribonucleotide in the cytosol. Nicotinate-nucleotide:pyrophosphate phosphoribosyltransferase (EC 2.4.2.19), encoded by mmp0877.
- ATP + Nicotinate_ribonucleotide -> PPi + Deamido-NAD in the cytosol. ATP:nicotinamide-nucleotide adenylyltransferase (EC 2.7.7.1, 2.7.7.18), no gene assigned.
- ATP + NH3 + Deamido-NAD -> NAD + PPi + AMP in the cytosol. Deamino-NAD+:ammonia ligase (AMP-forming) (EC 6.3.1.5), encoded by mmp1349.
- NAD + TTP <-> NADP + dTDP in the cytosol. NAD kinase (dTTP) (EC 2.7.1.23), encoded by mmp1489.
- H2O + ADPribose -> ribose-5-phosphate + AMP in the cytosol. ADPribose ribophosphohydrolase (EC 3.6.1.13), encoded by mmp0339.
- ATP + Nicotinamide_ribonucleotide <-> NAD + PPi in the cytosol. ATP:nicotinamide-nucleotide adenylyltransferase (EC 2.7.7.1, 2.7.7.18), encoded by mmp1578.
- NAD + ATP <-> NADP + ADP in the cytosol. ATP:NAD+ 2'-phosphotransferase (EC 2.7.1.23), encoded by mmp1489.
- H + Niacin + PRPP -> PPi + Nicotinate_ribonucleotide in the cytosol. Nicotinate D-ribonucleotide:pyrophosphate phosphoribosyltransferase (EC 2.4.2.11), no gene assigned.

Genes: mmp1242, mmp1489, mmp1349, mmp0339, mmp1578, mmp0877

Subsystem: NAD/NADP Cofactor Biosynthesis